One subsystem of yeast801 (daiki-ida/FastKnock), a genome-scale metabolic model of Saccharomyces cerevisiae S288C: 47 reactions and 33 genes.

reaction | equation | compartment | EC | gene rule | PMID
4-hydroxy-L-threonine synthase | 4-(phosphonooxy)-L-threonine + H2O → 4-hydroxy-L-threonine + phosphate | cytoplasm | 4.2.3.1 | THR4 | 8082795
alanine glyoxylate aminotransferase | glyoxylate + L-alanine → L-glycine + pyruvate | cytoplasm | 2.6.1.44 | AGX1 | -
glycine hydroxymethyltransferase | L-serine + THF ⇌ 5,10-methylenetetrahydrofolate + H2O + L-glycine | cytoplasm | 2.1.2.1 | SHM2 | 8852837
aspartate kinase | ATP + L-aspartate → 4-phospho-L-aspartate + ADP | cytoplasm | 2.7.2.4 | HOM3 | 9315655
aspartate-semialdehyde dehydrogenase | 4-phospho-L-aspartate + H+ + NADPH → L-aspartate 4-semialdehyde + NADP(+) + phosphate | cytoplasm | 1.2.1.11 | HOM2 | 2570346
homoserine dehydrogenase (NADH) | H+ + L-aspartate 4-semialdehyde + NADH → L-homoserine + NAD | cytoplasm | 1.1.1.3 | HOM6 | 8500624, 11341914
homoserine kinase | ATP + L-homoserine → ADP + H+ + O-phospho-L-homoserine | cytoplasm | 2.7.1.39 | THR1 | 8973190
threonine synthase | H2O + O-phospho-L-homoserine → L-threonine + phosphate | cytoplasm | 4.2.3.1 | THR4 | 8082795
L-threonine deaminase | L-threonine → 2-oxobutanoate + ammonium | cytoplasm | 4.3.1.17, 4.3.1.19 | CHA1 | 1628804
threonine aldolase | L-threonine → acetaldehyde + L-glycine | cytoplasm | 4.1.2.48 | GLY1 | 9151955
homoserine dehydrogenase (NADP) | H+ + L-aspartate 4-semialdehyde + NADPH → L-homoserine + NADP(+) | cytoplasm | 1.1.1.3 | HOM6 | 8500624
L-allo-threonine dehydrogenase | L-allothreonine + NADP(+) ⇌ H+ + L-2-amino-3-oxobutanoate + NADPH | cytoplasm | 1.1.1.381 | ORA1 | 12535615
L-serine dehydrogenase | L-serine + NADP(+) → H+ + L-alpha-formylglycine + NADPH | cytoplasm | 1.1.1.381 | ORA1 | 12535615
diphosphoglyceromutase | 1,3-bisphospho-D-glycerate ⇌ 2,3-bisphospho-D-glyceric acid + H+ | cytoplasm | 5.4.2.11 | GPM1 | 6313356
glycine hydroxymethyltransferase | L-serine + THF ⇌ 5,10-methylenetetrahydrofolate + H2O + L-glycine | mitochondrion | 2.1.2.1 | SHM1 | 22672422, 8852837
5-aminolevulinate synthase | H+ + L-glycine + succinyl-CoA → 5-aminolevulinate + CO2 + CoA | mitochondrion | 2.3.1.37 | HEM1 | -
glycine cleavage system | L-glycine + NAD + THF → 5,10-methylenetetrahydrofolate + ammonium + CO2 + NADH | mitochondrion | 1.4.4.2, 1.8.1.4, 2.1.2.10 | GCV3 and GCV1 and LPD1 and GCV2 | -
glycine-cleavage complex (lipoamide) | H+ + L-glycine + lipoamide → CO2 + S(8)-aminomethyldihydrolipoamide | mitochondrion | 1.4.4.2, 1.8.1.4, 2.1.2.10 | GCV3 and GCV1 and LPD1 and GCV2 | -
glycine-cleavage system (lipoamide) | S(8)-aminomethyldihydrolipoamide + THF → 5,10-methylenetetrahydrofolate + ammonium + dihydrolipoamide | mitochondrion | 1.4.4.2, 1.8.1.4, 2.1.2.10 | GCV3 and GCV1 and LPD1 and GCV2 | -
glycine-cleavage complex (lipoamide) | dihydrolipoamide + NAD → H+ + lipoamide + NADH | mitochondrion | 1.2.4.2, 1.4.4.2, 1.8.1.4, 2.1.2.10, 2.3.1.61 | (GCV3 and GCV1 and LPD1 and GCV2) or (KGD2 and LPD1 and KGD1) | -
oxoglutarate dehydrogenase (lipoamide) | 2-oxoglutarate + H+ + lipoamide → CO2 + S(8)-succinyldihydrolipoamide | mitochondrion | 1.2.4.2, 1.8.1.4, 2.3.1.61 | KGD2 and LPD1 and KGD1 | 10224250
oxoglutarate dehydrogenase (dihydrolipoamide S-succinyltransferase) | CoA + S(8)-succinyldihydrolipoamide → dihydrolipoamide + succinyl-CoA | mitochondrion | 1.2.4.2, 1.8.1.4, 2.3.1.61 | KGD2 and LPD1 and KGD1 | 2178788
glycine-cleavage complex (lipoylprotein) | H+ + L-glycine + lipoylprotein → CO2 + S(8)-aminomethyldihydrolipoylprotein | mitochondrion | 1.4.4.2, 1.8.1.4, 2.1.2.10 | GCV3 and GCV1 and LPD1 and GCV2 | -
glycine-cleavage complex (lipoylprotein) | S(8)-aminomethyldihydrolipoylprotein + THF → 5,10-methylenetetrahydrofolate + ammonium + dihydrolipoylprotein | mitochondrion | 1.4.4.2, 1.8.1.4, 2.1.2.10 | GCV3 and GCV1 and LPD1 and GCV2 | -
glycine-cleavage complex (lipoylprotein) | dihydrolipoylprotein + NAD → H+ + lipoylprotein + NADH | mitochondrion | 1.4.4.2, 1.8.1.4, 2.1.2.10 | GCV3 and GCV1 and LPD1 and GCV2 | -
L-allo-threonine aldolase | L-allothreonine → acetaldehyde + L-glycine | cytoplasm | 4.1.2.48 | GLY1 | 9151955
L-threonine deaminase | L-threonine → 2-oxobutanoate + ammonium | mitochondrion | 4.3.1.19 | ILV1 | 3289762
phosphoglycerate dehydrogenase | 3-phosphonato-D-glycerate(3-) + NAD → 3-phospho-hydroxypyruvate + H+ + NADH | cytoplasm | 1.1.1.399, 1.1.1.95 | SER3 or SER33 | 12525494
phosphoserine transaminase | 3-phospho-hydroxypyruvate + L-glutamate → 2-oxoglutarate + 3-phospho-serine | cytoplasm | 2.6.1.52 | SER1 | 8017107
phosphoserine phosphatase (L-serine) | 3-phospho-serine + H2O → L-serine + phosphate | cytoplasm | 3.1.3.3 | SER2 | 1326413
cystathionine beta-synthase | L-homocysteine + L-serine → H2O + L-cystathionine | cytoplasm | 4.2.1.22 | CYS4 | 10766767
cystathionine g-lyase | H2O + L-cystathionine → 2-oxobutanoate + ammonium + L-cysteine | cytoplasm | 4.4.1.1 | CYS3 | 1577698
O-succinylhomoserine lyase (L-cysteine) | L-cysteine + O-succinyl-L-homoserine ⇌ H+ + L-cystathionine + succinate | cytoplasm | 4.4.1.1 | CYS3 | 8511969
L-serine deaminase | L-serine → ammonium + pyruvate | cytoplasm | 4.3.1.17, 4.3.1.19 | CHA1 | 2194168
tryptophan synthase (indoleglycerol phosphate) | 1-C-(indol-3-yl)glycerol 3-phosphate + L-serine → glyceraldehyde 3-phosphate + H2O + L-tryptophan | cytoplasm | 4.2.1.20 | TRP5 | 6342605
phosphoglycerate mutase | 3-phosphonato-D-glycerate(3-) ⇌ 2-phospho-D-glyceric acid | cytoplasm | 5.4.2.11 | GPM1 | 3033435
pyruvate dehydrogenase | CoA + NAD + pyruvate → acetyl-CoA + CO2 + NADH | mitochondrion | 1.2.4.1, 1.8.1.4, 2.3.1.12 | PDB1 and PDA1 and LPD1 and PDX1 and LAT1 | 8433986
tetrahydrofolate aminomethyltransferase | 5,10-methenyl-THF + H2O → 5-formyltetrahydrofolic acid + H+ | mitochondrion | 1.4.4.2, 1.8.1.4, 2.1.2.10 | GCV3 and GCV1 and LPD1 and GCV2 | -
sedoheptulose bisphosphatase | sedoheptulose 1,7-bisphosphate → phosphate + sedoheptulose 7-phosphate | cytoplasm | 3.1.3.37 | SHB17 | 21663798, 22672422
PS synthase (1-16:0, 2-16:1), ER membrane | CDP-diacylglycerol (1-16:0, 2-16:1) + L-serine → H+ + CMP + phosphatidyl-L-serine (1-16:0, 2-16:1) | endoplasmic reticulum membrane | 2.7.8.8 | CHO1 | 22345606
PS synthase (1-16:1, 2-16:1), ER membrane | CDP-diacylglycerol (1-16:1, 2-16:1) + L-serine → H+ + CMP + phosphatidyl-L-serine (1-16:1, 2-16:1) | endoplasmic reticulum membrane | 2.7.8.8 | CHO1 | 22345606
PS synthase (1-18:0, 2-16:1), ER membrane | CDP-diacylglycerol (1-18:0, 2-16:1) + L-serine → H+ + CMP + phosphatidyl-L-serine (1-18:0, 2-16:1) | endoplasmic reticulum membrane | 2.7.8.8 | CHO1 | 22345606
PS synthase (1-18:1, 2-16:1), ER membrane | CDP-diacylglycerol (1-18:1, 2-16:1) + L-serine → H+ + CMP + phosphatidyl-L-serine (1-18:1, 2-16:1) | endoplasmic reticulum membrane | 2.7.8.8 | CHO1 | 22345606
PS synthase (1-16:0, 2-18:1), ER membrane | CDP-diacylglycerol (1-16:0, 2-18:1) + L-serine → H+ + CMP + phosphatidyl-L-serine (1-16:0, 2-18:1) | endoplasmic reticulum membrane | 2.7.8.8 | CHO1 | 22345606
PS synthase (1-16:1, 2-18:1), ER membrane | CDP-diacylglycerol (1-16:1, 2-18:1) + L-serine → H+ + CMP + phosphatidyl-L-serine (1-16:1, 2-18:1) | endoplasmic reticulum membrane | 2.7.8.8 | CHO1 | 22345606
PS synthase (1-18:0, 2-18:1), ER membrane | CDP-diacylglycerol (1-18:0, 2-18:1) + L-serine → H+ + CMP + phosphatidyl-L-serine (1-18:0, 2-18:1) | endoplasmic reticulum membrane | 2.7.8.8 | CHO1 | 22345606
PS synthase (1-18:1, 2-18:1), ER membrane | CDP-diacylglycerol (1-18:1, 2-18:1) + L-serine → H+ + CMP + phosphatidyl-L-serine (1-18:1, 2-18:1) | endoplasmic reticulum membrane | 2.7.8.8 | CHO1 | 22345606

Subsystem: Glycine, serine and threonine metabolism